Reactions with no subsystem in Escherichia coli KTE115
Subsystem of AGORA2 Escherichia coli KTE115, a genome-scale metabolic model of Escherichia coli KTE115, version 2.01. It holds 41 reactions and 19 genes.

reaction | equation | compartment | EC | gene rule | PMID
ATP synthase (four protons for one ATP), periplasmatic | ADP [cytosol] + 4 H+ [periplasm] + phosphate [cytosol] → ATP [cytosol] + H2O [cytosol] + 3 H+ [cytosol] | several | - | - | -
cytochrome oxidase bd (ubiquinol-8: 2 protons), periplasmatic | 2 H+ [cytosol] + 0.5 O2 [cytosol] + Ubiquinol-8 [cytosol] → H2O [cytosol] + 2 H+ [periplasm] + Ubiquinone-8 [cytosol] | several | - | - | -
formate dehydrogenase (quinone-8: 2 protons), periplasmatic | Formate [cytosol] + 3 H+ [cytosol] + Ubiquinone-8 [cytosol] → CO2 [cytosol] + 2 H+ [periplasm] + Ubiquinol-8 [cytosol] | several | - | - | -
FMNH2-dependent monooxygenase | Reduced FMN + Isethionic acid + O2 → FMN + glycolaldehyde + H2O + H+ + Sulfite | cytosol | 1.14.14.5 | WP_000055989.1 or A1Y1_RS18745 | -
FMNH2-dependent monooxygenase (methanesulfonate) | Reduced FMN + methanesulfonate + O2 → formaldehyde + FMN + H2O + H+ + Sulfite | cytosol | 1.14.14.34, 1.14.14.5, 1.14.14. | WP_000055989.1 or A1Y1_RS18745 | -
FMNH2-dependent monooxygenase (ethanesulfonate) | ethanesulfonate + Reduced FMN + O2 → Acetaldehyde + FMN + H2O + H+ + Sulfite | cytosol | - | A1Y1_RS18745 or WP_000055989.1 | -
FMNH2-dependent monooxygenase (butanesulfonate) | butanesulfonate + Reduced FMN + O2 → Butanal + FMN + H2O + H+ + Sulfite | cytosol | 1.14.14.5 | WP_000055989.1 or A1Y1_RS18745 | -
FMN-dependent monooxygenase (hexanesulfonate) | Reduced FMN + hexanesulfonate + O2 → FMN + H2O + H+ + hexanal + Sulfite | cytosol | - | A1Y1_RS18745 or WP_000055989.1 | -
FMNH2-dependent monooxygenase (sulfoacetate) | Reduced FMN + O2 + sulfoacetate → FMN + glyoxylate + H2O + H+ + Sulfite | cytosol | - | A1Y1_RS18745 or WP_000055989.1 | -
Fe2 NAD oxidoreductase | 2 Fe2+ + H+ + NAD+ ⇌ 2 Fe3+ + NADH | cytosol | - | A1Y1_RS19645 | -
bio1 | 0.0030965 10-Formyltetrahydrofolate + 0.0030965 2-Demethylmenaquinone 8 + 0.0030965 5-Methyltetrahydrofolate + 0.0030965 acyl carrier protein + 0.025011 Peptidoglycan polymer (n subunits) + 0.0030965 Adenosylcobalamin + 0.42793 L-alanine + 0.0030965 S-Adenosyl-L-methionine + 0.2467 L-arginine + 0.20083 L-asparagine + 0.20083 L-aspartate + 40.1102 ATP + 0.0030965 calcium(2+) + 0.0030965 Chloride + 0.010648 cardiolipin (tetraoctadecanoyl, n-C18:0) + 0.010648 cardiolipin (14-methyl-hexadecanoyl, anteiso-C17) + 0.010648 cardiolipin (15-methyl-hexadecanoyl, iso-C17) + 0.0030965 CoA + 0.0030965 Co2+ + 0.025011 core oligosaccharide lipid A + 0.084104 CTP + 0.0030965 Cu2+ + 0.076147 L-cysteine + 0.0157 dATP + 0.016341 dCTP + 0.016341 dGTP + DNA replication + 0.02504 dTDP-L-rhamnose + 0.0157 dTTP + 0.0030965 FAD + 0.0030965 Fe2+ + 0.0030965 Fe3+ + 0.21909 L-glutamine + 0.21909 L-glutamate + 0.50987 Glycine + 0.0030965 Reduced glutathione + 0.13541 GTP + 35.5403 H2O + 0.079264 L-histidine + 0.2418 L-isoleucine + 0.0030965 potassium + 0.02504 KDO(2)-lipid IV(A) with laurate + 0.37539 L-leucine + 0.28544 L-lysine + 0.1278 L-methionine + 0.0030965 magnesium + 0.0030965 Mn2+ + 0.0030965 Menaquinone 8 + 0.0030965 NAD+ + 0.0030965 NADP+ + 0.010648 phosphatidylethanolamine (dioctadecanoyl, n-C18:0) + 0.010648 Phosphatidylethanolamine (14-methyl-hexadecanoyl, anteiso-C17) + 0.010648 Phosphatidylethanolamine (15-methyl-hexadecanoyl, iso-C17) + 0.010648 Phosphatidylglycerol (dioctadecanoyl, n-C18:0) + 0.010648 Phosphatidylglycerol (14-methyl-hexadecanoyl, anteiso-C17) + 0.010648 Phosphatidylglycerol (15-methyl-hexadecanoyl, iso-C17) + 0.15452 L-phenylalanine + 0.0030965 Protoheme + 0.18435 L-proline + Protein biosynthesis + 0.0030965 Putrescine + 0.0030965 Pyridoxal 5-phosphate + 0.0030965 Ubiquinone-8 + 0.0030965 Riboflavin + RNA transcription + 0.17946 L-serine + 0.0030965 Siroheme + 0.0030965 sulfate + 0.0030965 Spermidine + 0.0030965 5,6,7,8-Tetrahydrofolate + 0.0030965 Thiamine diphosphate + 0.21107 L-threonine + 0.047202 L-tryptophan + 0.12068 L-tyrosine + 0.025011 Undecaprenyl diphosphate + 0.090832 UTP + 0.35223 L-valine + 0.0030965 Zinc → 0.025011 Peptidoglycan polymer (n-1 subunits) + 40 ADP + 0.0030965 apoprotein + Produced biomass + 0.0030965 Cobinamide + 0.0030965 5,6-Dimethylbenzimidazole + 40 H+ + 39.9969 phosphate + 0.4846 Diphosphate | cytosol | - | - | -
flavin reductase (NAD) | H+ + NADH + Riboflavin → NAD+ + Reduced riboflavin | cytosol | 1.5.1.36, 1.5.1.41 | A1Y1_RS21420 | -
frdo | Reduced ferredoxin + NADP+ → Oxidized ferredoxin + H+ + NADPH | cytosol | 1.18.1.2 | A1Y1_RS03400 or WP_001595840.1 or WP_000796330.1 | -
hydrogen:ferredoxin oxidoreductase | Reduced ferredoxin → Oxidized ferredoxin + Hydrogen | cytosol | 1.12.7.2 | - | -
hydrogenase (ubiquinone-8: 2 protons), periplasmatic | Hydrogen [cytosol] + 2 H+ [cytosol] + Ubiquinone-8 [cytosol] → 2 H+ [periplasm] + Ubiquinol-8 [cytosol] | several | - | - | -
Hydrogenase (menaquinone8: 2 protons), periplasmatic | Hydrogen [cytosol] + 2 H+ [cytosol] + Menaquinone 8 [cytosol] → 2 H+ [periplasm] + Menaquinol 8 [cytosol] | several | - | - | -
Cytochrome oxidase, proton pump (Menaquinol), periplasmatic | 4 H+ [cytosol] + Menaquinol 8 [cytosol] + 0.5 O2 [cytosol] → H2O [cytosol] + 4 H+ [periplasm] + Menaquinone 8 [cytosol] | several | - | - | -
NADH dehydrogenase (menaquinone-8 & 0 protons) | H+ + Menaquinone 8 + NADH → Menaquinol 8 + NAD+ | cytosol | 1.6.5.3 | A1Y1_RS17940 or WP_000211045.1 | -
cytochrome oxidase bd (menaquinol-8: 2 protons), periplasmatic | 2 H+ [cytosol] + Menaquinol 8 [cytosol] + 0.5 O2 [cytosol] → H2O [cytosol] + 2 H+ [periplasm] + Menaquinone 8 [cytosol] | several | - | - | -
Dimethyl sulfoxide reductase (Menaquinol 8) | Dimethyl sulfoxide + Menaquinol 8 → Dimethyl sulfide + H2O + Menaquinone 8 | cytosol | 1.8.5.3 | A1Y1_RS18930 and A1Y1_RS18925 and A1Y1_RS18935 | -
Dimethyl sulfoxide reductase (Menaquinol), periplasmatic | Dimethyl sulfoxide [periplasm] + Menaquinol 8 [cytosol] → Dimethyl sulfide [periplasm] + H2O [periplasm] + Menaquinone 8 [cytosol] | several | - | - | -
Ammonia-forming cytochrome c nitrite reductase, periplasmic (Menaquinol), periplasmatic | 2 H+ [periplasm] + 3 Menaquinol 8 [cytosol] + Nitrite [periplasm] → 2 H2O [periplasm] + 3 Menaquinone 8 [cytosol] + Ammonium [periplasm] | several | - | - | -
Nitrate reductase (Menaquinol-8), periplasmatic | 2 H+ [cytosol] + Menaquinol 8 [cytosol] + Nitrate [cytosol] → H2O [cytosol] + 2 H+ [periplasm] + Menaquinone 8 [cytosol] + Nitrite [cytosol] | several | - | - | -
nitrite Reductase (NADH) | 5 H+ + 3 NADH + Nitrite → 2 H2O + 3 NAD+ + Ammonium | cytosol | 1.7.1.15 | 1182707.3.3643_50.peg | -
Nitrite reductase (NADP) | 5 H+ + 3 NADPH + Nitrite → 2 H2O + 3 NADP+ + Ammonium | cytosol | 1.7.1.4 | 1182707.3.3643_50.peg | -
Cytochrome c nitrite reductase | 6 Ferricytochrome c + 2 H2O + Ammonium ⇌ 6 Ferrocytochrome C + 8 H+ + Nitrite | cytosol | 1.7.2.2 | A1Y1_RS02560 | -
Respiratory nitrate reductase, periplasmic (Menaquinol), periplasmatic | Menaquinol 8 [cytosol] + Nitrate [periplasm] → H2O [periplasm] + Menaquinone 8 [cytosol] + Nitrite [periplasm] | several | - | - | -
Ammonia-forming cytochrome c nitrite reductase, periplasmic (Ubiquinol), periplasmatic | 2 H+ [periplasm] + Nitrite [periplasm] + 3 Ubiquinol-8 [cytosol] → 2 H2O [periplasm] + Ammonium [periplasm] + 3 Ubiquinone-8 [cytosol] | several | - | - | -
Trimethylamine N-oxide reductase (menaquinol 8) | H+ + Menaquinol 8 + Trimethylamine N-oxide → H2O + Menaquinone 8 + trimethylamine | cytosol | 1.6.6.9 | A1Y1_RS18935 and A1Y1_RS18925 and A1Y1_RS18930 | -
Trimethylamine N-oxide reductase menaquinol 8 (extracellular) irreversible, periplasmatic | H+ [periplasm] + Menaquinol 8 [cytosol] + Trimethylamine N-oxide [periplasm] → H2O [periplasm] + Menaquinone 8 [cytosol] + trimethylamine [periplasm] | several | - | - | -
Trimethylamine N-oxide reductase demethylmenaquinol 8 (extracellular), periplasmatic | 2-Demethylmenaquinol 8 [cytosol] + H+ [periplasm] + Trimethylamine N-oxide [periplasm] ⇌ 2-Demethylmenaquinone 8 [cytosol] + H2O [periplasm] + trimethylamine [periplasm] | several | - | - | -
Hydrogenase (Demethylmenaquinone-8: 2 protons) | 2-Demethylmenaquinone 8 + Hydrogen → 2-Demethylmenaquinol 8 | cytosol | 1.12.99.6 | (A1Y1_RS18560 or A1Y1_RS08055) and (A1Y1_RS08070 or A1Y1_RS18555) | -
Dimethyl sulfoxide reductase (Demethylmenaquinol 8) | 2-Demethylmenaquinol 8 + Dimethyl sulfoxide → 2-Demethylmenaquinone 8 + Dimethyl sulfide + H2O | cytosol | 1.8.5.3 | A1Y1_RS18935 and A1Y1_RS18930 and A1Y1_RS18925 | -
NADH dehydrogenase (demethylmenaquinone-8 & 0 protons) | 2-Demethylmenaquinone 8 + H+ + NADH → 2-Demethylmenaquinol 8 + NAD+ | cytosol | 1.6.5.3 | WP_000211045.1 or A1Y1_RS17940 | -
Dimethyl sulfoxide reductase (2-demethylmenaquinone), periplasmatic | 2-Demethylmenaquinol 8 [cytosol] + Dimethyl sulfoxide [periplasm] → 2-Demethylmenaquinone 8 [cytosol] + Dimethyl sulfide [periplasm] + H2O [periplasm] | several | - | - | -
Trimethylamine N-oxide reductase (demethylmenaquinol 8) | 2-Demethylmenaquinol 8 + H+ + Trimethylamine N-oxide → 2-Demethylmenaquinone 8 + H2O + trimethylamine | cytosol | 1.6.6.9 | A1Y1_RS18935 and A1Y1_RS18930 and A1Y1_RS18925 | -
NADH dehydrogenase (ubiquinone-8 ) | H+ + NADH + Ubiquinone-8 → NAD+ + Ubiquinol-8 | cytosol | 1.6.5.3 | A1Y1_RS17940 or WP_000211045.1 | -
NADH dehydrogenase (ubiquinone-8 & 3.5 protons), periplasmatic | 4.5 H+ [cytosol] + NADH [cytosol] + Ubiquinone-8 [cytosol] → 3.5 H+ [periplasm] + NAD+ [cytosol] + Ubiquinol-8 [cytosol] | several | - | - | -
Nitrate reductase (Ubiquinol-8), periplasmatic | 2 H+ [cytosol] + Nitrate [cytosol] + Ubiquinol-8 [cytosol] → H2O [cytosol] + 2 H+ [periplasm] + Nitrite [cytosol] + Ubiquinone-8 [cytosol] | several | - | - | -
Respiratory nitrate reductase, periplasmic (Ubiquinol), periplasmatic | Nitrate [periplasm] + Ubiquinol-8 [cytosol] → H2O [periplasm] + Nitrite [periplasm] + Ubiquinone-8 [cytosol] | several | - | - | -
sn-glycerol 3-phosphate:quinone oxidoreductase | Glycerol 3-phosphate + Chinone ⇌ Dihydroxyacetone phosphate + Hydroquinone | cytosol | - | WP_001551774.1 | -

Genes: A1Y1_RS18930, A1Y1_RS18925, A1Y1_RS18935, WP_000055989.1, A1Y1_RS18745, A1Y1_RS19645, A1Y1_RS21420, A1Y1_RS03400, WP_001595840.1, WP_000796330.1, A1Y1_RS18560, A1Y1_RS08055, A1Y1_RS08070, A1Y1_RS18555, A1Y1_RS17940, WP_000211045.1, 1182707.3.3643_50.peg, A1Y1_RS02560, WP_001551774.1